A KEGG organism pathway
Organism: Halomicrobium mukohataei (Prokaryotes > Archaea > Methanobacteriota > Halomicrobium) (part 2 of 6)
The steps and any description are KEGG's general ones. This genome's genes are matched to them by orthology.

## Reaction sequence 15
Step 6: Monoanhydrobacterioruberin <=> Bacterioruberin. Bacterioruberin <=> Monoanhydrobacterioruberin + H2O (R12711, EC 4.2.1.161). Catalysed by bisanhydrobacterioruberin hydratase: Hmuk_1362.

## Reaction sequence 16
Step 1: UMP <=> UDP. ATP + UMP <=> ADP + UDP (R00158, EC 2.7.4.22). Catalysed by uridylate kinase: Hmuk_1294.
Step 2: UDP <=> UTP. ATP + UDP <=> ADP + UTP (R00156, EC 2.7.4.6). Catalysed by nucleoside-diphosphate kinase: Hmuk_2624.
Step 3: UTP <=> CTP. ATP + UTP + Ammonia <=> ADP + Orthophosphate + CTP (R00571, EC 6.3.4.2). Catalysed by CTP synthase: Hmuk_1393. Alternatively: ATP + UTP + L-Glutamine + H2O <=> ADP + Orthophosphate + CTP + L-Glutamate (R00573, EC 6.3.4.2). Catalysed by CTP synthase: Hmuk_1393.
Step 4: CTP <=> CDP. ATP + CDP <=> ADP + CTP (R00570, EC 2.7.4.6). Catalysed by nucleoside-diphosphate kinase: Hmuk_2624.

## Reaction sequence 17
Step 1: L-Glutamate <=> LysW-L-glutamate. L-Glutamate + alpha-Aminoadipate carrier protein LysW + ATP <=> LysW-L-glutamate + ADP + Orthophosphate (R10929, EC 6.3.2.60). Catalysed by glutamate---[amino group carrier protein] ligase: Hmuk_0772.
Step 2: LysW-L-glutamate <=> LysW-L-glutamyl 5-phosphate. LysW-L-glutamate + ATP <=> LysW-L-glutamyl 5-phosphate + ADP (R10930, EC 2.7.2.19). Catalysed by [amino group carrier protein]-L-2-aminoadipate/L-glutamate 6-kinase: Hmuk_0774.
Step 3: LysW-L-glutamyl 5-phosphate <=> LysW-L-glutamate 5-semialdehyde. LysW-L-glutamyl 5-phosphate + NADPH + H+ <=> LysW-L-glutamate 5-semialdehyde + NADP+ + Orthophosphate (R10931, EC 1.2.1.106). Catalysed by [amino group carrier protein]-6-phospho-L-2-aminoadipate/5-phospho-L-glutamate reductase: Hmuk_0773.
Step 4: LysW-L-glutamate 5-semialdehyde <=> LysW-L-ornithine. LysW-L-glutamate 5-semialdehyde + L-Glutamate <=> LysW-L-ornithine + 2-Oxoglutarate (R10932, EC 2.6.1.-). Catalysed by [amino-group carrier protein]-gamma-(L-lysyl/L-ornithyl)-L-glutamate aminotransferase: Hmuk_0775.
Step 5: LysW-L-ornithine <=> L-Ornithine. LysW-L-ornithine + H2O <=> L-Ornithine + alpha-Aminoadipate carrier protein LysW (R10933, EC 3.5.1.132). Catalysed by [amino group carrier protein]-lysine/ornithine hydrolase: Hmuk_0776.

## Reaction sequence 18
Step 1: GTP <=> (8S)-3',8-Cyclo-7,8-dihydroguanosine 5'-triphosphate. GTP + S-Adenosyl-L-methionine + Reduced acceptor <=> (8S)-3',8-Cyclo-7,8-dihydroguanosine 5'-triphosphate + 5'-Deoxyadenosine + L-Methionine + Acceptor (R09394, EC 4.1.99.22). Catalysed by GTP 3',8-cyclase: Hmuk_1555, Hmuk_2500.
Step 2: (8S)-3',8-Cyclo-7,8-dihydroguanosine 5'-triphosphate <=> Precursor Z. (8S)-3',8-Cyclo-7,8-dihydroguanosine 5'-triphosphate + H2O <=> Precursor Z + Diphosphate (R11372, EC 4.6.1.17). Catalysed by cyclic pyranopterin monophosphate synthase: Hmuk_0917.
Step 3: Precursor Z <=> Molybdopterin. Precursor Z + 2 Thiocarboxy-[sulfur-carrier protein] <=> Molybdopterin + 2 Sulfur-carrier protein (R09395, EC 2.8.1.12). Catalysed by molybdopterin synthase catalytic subunit: Hmuk_0919.
Step 4: Molybdopterin <=> Adenylated molybdopterin. ATP + Molybdopterin <=> Diphosphate + Adenylated molybdopterin (R09726, EC 2.7.7.75). Catalysed by molybdopterin adenylyltransferase: Hmuk_0916, Hmuk_1400.
Step 5: Adenylated molybdopterin <=> Molybdoenzyme molybdenum cofactor. Adenylated molybdopterin + Molybdate <=> Molybdoenzyme molybdenum cofactor + AMP + H2O (R09735, EC 2.10.1.1). Catalysed by molybdopterin molybdotransferase: Hmuk_1608, Hmuk_2501, Hmuk_2502.

## Reaction sequence 19 (genes listed for only part of it)
Step 1: Uridine <=> alpha-D-Ribose 1-phosphate. Uridine + Orthophosphate <=> Uracil + alpha-D-Ribose 1-phosphate (R01876, EC 2.4.2.3). Catalysed by uridine phosphorylase: Hmuk_2738.
Step 2: New starting compound: Guanosine <=> alpha-D-Ribose 1-phosphate. Guanosine + Orthophosphate <=> Guanine + alpha-D-Ribose 1-phosphate (R02147, EC 2.4.2.15). Catalysed by guanosine phosphorylase: Hmuk_1527.
Step 3: alpha-D-Ribose 1-phosphate <=> D-Ribose 1,5-bisphosphate. alpha-D-Ribose 1-phosphate + ATP <=> D-Ribose 1,5-bisphosphate + ADP (R13089, EC 2.7.1.239). Catalysed by alpha-D-ribose-1-phosphate 5-kinase (ATP): Hmuk_2764.
Step 4: New starting compound: AMP <=> D-Ribose 1,5-bisphosphate. Reaction R10836. No gene is listed for this step.
Step 5: New starting compound: CMP <=> D-Ribose 1,5-bisphosphate. Reaction R10837. No gene is listed for this step.
Step 6: New starting compound: UMP <=> D-Ribose 1,5-bisphosphate. Reaction R10838. No gene is listed for this step.
Step 7: D-Ribose 1,5-bisphosphate <=> D-Ribulose 1,5-bisphosphate (R10555, EC 5.3.1.29). Catalysed by ribose 1,5-bisphosphate isomerase: Hmuk_2762.
Step 8: D-Ribulose 1,5-bisphosphate <=> 3-Phospho-D-glycerate. D-Ribulose 1,5-bisphosphate + Oxygen <=> 3-Phospho-D-glycerate + 2-Phosphoglycolate (R03140, EC 4.1.1.39). Catalysed by ribulose-bisphosphate carboxylase large chain: Hmuk_2766.
Step 9: From the product of step 7: D-Ribulose 1,5-bisphosphate <=> D-Ribulose 1-phosphate. Reaction R13090. No gene is listed for this step.
Step 10: D-Ribulose 1-phosphate <=> Glycerone phosphate. Reaction R12696. No gene is listed for this step.

## Reaction sequence 20
Step 1: Pimeloyl-[acyl-carrier protein] <=> 8-Amino-7-oxononanoate. Pimeloyl-[acyl-carrier protein] + L-Alanine <=> 8-Amino-7-oxononanoate + Acyl-carrier protein + CO2 (R10124, EC 2.3.1.47). Catalysed by 8-amino-7-oxononanoate synthase: Hmuk_2294.
Step 2: New starting compound: Pimeloyl-CoA <=> 8-Amino-7-oxononanoate. Pimeloyl-CoA + L-Alanine <=> 8-Amino-7-oxononanoate + CoA + CO2 (R03210, EC 2.3.1.47). Catalysed by 8-amino-7-oxononanoate synthase: Hmuk_2294.
Step 3: 8-Amino-7-oxononanoate <=> 8-Amino-7-(carboxyamino)nonanoate. 8-Amino-7-oxononanoate + Protein lysine + CO2 <=> 8-Amino-7-(carboxyamino)nonanoate + [Protein]-(S)-2-amino-6-oxohexanoate (R12935, EC 2.6.1.121). Catalysed by 8-amino-7-oxononanoate carboxylating dehydrogenase: Hmuk_2295.
Step 4: 8-Amino-7-(carboxyamino)nonanoate <=> Dethiobiotin. 8-Amino-7-(carboxyamino)nonanoate + ATP <=> Dethiobiotin + ADP + Orthophosphate (R12934, EC 6.3.3.3). Catalysed by dethiobiotin synthetase: Hmuk_2293.
Step 5: Dethiobiotin <=> Biotin. Dethiobiotin + Sulfur donor + 2 S-Adenosyl-L-methionine + 2 e- + 2 H+ <=> Biotin + 2 L-Methionine + 2 5'-Deoxyadenosine (R01078, EC 2.8.1.6). Catalysed by biotin synthase: Hmuk_2296.

## Reaction sequence 21 (genes listed for only part of it)
Step 1: Glycine + NAD+ <=> ADP-5-ethyl-4-methylthiazole-2-carboxylate. NAD+ + Glycine + Hydrogen sulfide <=> Nicotinamide + ADP-5-ethyl-4-methylthiazole-2-carboxylate + 3 H2O (R12026, EC 2.4.2.59). Catalysed by sulfide-dependent adenosine diphosphate thiazole synthase: Hmuk_0002.
Step 2: ADP-5-ethyl-4-methylthiazole-2-carboxylate <=> 2-(2-Carboxy-4-methylthiazol-5-yl)ethyl phosphate. Reaction R10711. No gene is listed for this step.
Step 3: New starting compound: Aminoimidazole ribotide <=> 4-Amino-2-methyl-5-(phosphooxymethyl)pyrimidine. Aminoimidazole ribotide + S-Adenosyl-L-methionine <=> 4-Amino-2-methyl-5-(phosphooxymethyl)pyrimidine + 5'-Deoxyadenosine + L-Methionine + Formate + CO (R03472, EC 4.1.99.17). Catalysed by phosphomethylpyrimidine synthase: Hmuk_2297.
Step 4: 4-Amino-2-methyl-5-(phosphooxymethyl)pyrimidine <=> 4-Amino-5-hydroxymethyl-2-methylpyrimidine diphosphate. ATP + 4-Amino-2-methyl-5-(phosphooxymethyl)pyrimidine <=> ADP + 4-Amino-5-hydroxymethyl-2-methylpyrimidine diphosphate (R04509, EC 2.7.4.7). Catalysed by hydroxymethylpyrimidine kinase / phosphomethylpyrimidine kinase / thiamine-phosphate diphosphorylase: Hmuk_0364.
Step 5: 4-Amino-5-hydroxymethyl-2-methylpyrimidine diphosphate + 2-(2-Carboxy-4-methylthiazol-5-yl)ethyl phosphate <=> Thiamin monophosphate. 4-Amino-5-hydroxymethyl-2-methylpyrimidine diphosphate + 2-(2-Carboxy-4-methylthiazol-5-yl)ethyl phosphate <=> Thiamin monophosphate + Diphosphate + CO2 (R10712, EC 2.5.1.3). Catalysed by thiamine-phosphate pyrophosphorylase: Hmuk_0403; hydroxymethylpyrimidine kinase / phosphomethylpyrimidine kinase / thiamine-phosphate diphosphorylase: Hmuk_0364.
Step 6: Thiamin monophosphate <=> Thiamin diphosphate. ATP + Thiamin monophosphate <=> ADP + Thiamin diphosphate (R00617, EC 2.7.4.16). Catalysed by thiamine-monophosphate kinase: Hmuk_1297.

## Reaction sequence 22
Step 1: IMP <=> N6-(1,2-Dicarboxyethyl)-AMP. GTP + IMP + L-Aspartate <=> GDP + Orthophosphate + N6-(1,2-Dicarboxyethyl)-AMP (R01135, EC 6.3.4.4). Catalysed by adenylosuccinate synthase: Hmuk_0692, Hmuk_2175.
Step 2: N6-(1,2-Dicarboxyethyl)-AMP <=> AMP. N6-(1,2-Dicarboxyethyl)-AMP <=> Fumarate + AMP (R01083, EC 4.3.2.2). Catalysed by adenylosuccinate lyase: Hmuk_3158.
Step 3: AMP <=> ADP. ATP + AMP <=> 2 ADP (R00127, EC 2.7.4.3). Catalysed by adenylate kinase: Hmuk_1736; adenylate kinase: Hmuk_2374.
Step 4: ADP <=> ATP. ATP + NDP <=> ADP + Nucleoside triphosphate (R00331, EC 2.7.4.6). Catalysed by nucleoside-diphosphate kinase: Hmuk_2624.

## Reaction sequence 23
Step 1: beta-D-Glucose 6-phosphate <=> D-Glucono-1,5-lactone 6-phosphate. beta-D-Glucose 6-phosphate + NAD+ <=> D-Glucono-1,5-lactone 6-phosphate + NADH + H+ (R10907, EC 1.1.1.388). Catalysed by NAD+ dependent glucose-6-phosphate dehydrogenase: Hmuk_0576.
Step 2: D-Glucono-1,5-lactone 6-phosphate <=> 6-Phospho-D-gluconate. D-Glucono-1,5-lactone 6-phosphate + H2O <=> 6-Phospho-D-gluconate (R02035, EC 3.1.1.31). Catalysed by 6-phosphogluconolactonase: Hmuk_2636.
Step 3: 6-Phospho-D-gluconate <=> D-Ribulose 5-phosphate. 6-Phospho-D-gluconate + NADP+ <=> D-Ribulose 5-phosphate + CO2 + NADPH + H+ (R01528, EC 1.1.1.44). Catalysed by 6-phosphogluconate dehydrogenase: Hmuk_0410. Alternatively: 6-Phospho-D-gluconate + NAD+ <=> D-Ribulose 5-phosphate + CO2 + NADH + H+ (R10221, EC 1.1.1.343). Catalysed by 6-phosphogluconate dehydrogenase: Hmuk_0410.

## Reaction sequence 24
Step 1: Pyruvate <=> (R)-2-Methylmalate. Acetyl-CoA + Pyruvate + H2O <=> (R)-2-Methylmalate + CoA (R07399, EC 2.3.3.21). Catalysed by (R)-citramalate synthase: Hmuk_0025.
Step 2: (R)-2-Methylmalate <=> 2-Methylmaleate. (R)-2-Methylmalate <=> 2-Methylmaleate + H2O (R03896, EC 4.2.1.35). Catalysed by 3-isopropylmalate/(R)-2-methylmalate dehydratase large subunit: Hmuk_2656; 3-isopropylmalate/(R)-2-methylmalate dehydratase small subunit: Hmuk_2657.
Step 3: 2-Methylmaleate <=> D-erythro-3-Methylmalate. 2-Methylmaleate + H2O <=> D-erythro-3-Methylmalate (R03898, EC 4.2.1.35). Catalysed by 3-isopropylmalate/(R)-2-methylmalate dehydratase large subunit: Hmuk_2656; 3-isopropylmalate/(R)-2-methylmalate dehydratase small subunit: Hmuk_2657.
Step 4: D-erythro-3-Methylmalate <=> 2-Oxobutanoate. 2-Oxobutanoate + CO2 + NADH + H+ <=> D-erythro-3-Methylmalate + NAD+ (R00994, EC 1.1.1.85). Catalysed by 3-isopropylmalate dehydrogenase: Hmuk_2659.

## Reaction sequence 25
Step 1: Glycine + Lipoylprotein <=> [Protein]-S8-aminomethyldihydrolipoyllysine + CO2 (R03425, EC 1.4.4.2). Catalysed by glycine cleavage system P protein (glycine dehydrogenase) subunit 1: Hmuk_1895; glycine cleavage system P protein (glycine dehydrogenase) subunit 2: Hmuk_1896.
Step 2: [Protein]-S8-aminomethyldihydrolipoyllysine + Tetrahydrofolate <=> Dihydrolipoylprotein + 5,10-Methylenetetrahydrofolate + Ammonia (R04125, EC 2.1.2.10). Catalysed by glycine cleavage system T protein (aminomethyltransferase): Hmuk_0266, Hmuk_1892.
Step 3: Dihydrolipoylprotein <=> Lipoylprotein. Dihydrolipoylprotein + NAD+ <=> Lipoylprotein + NADH + H+ (R03815, EC 1.8.1.4). Catalysed by dihydrolipoyl dehydrogenase: Hmuk_0985.
Step 4: From the substrate of step 2: Glycine + Tetrahydrofolate <=> Ammonia + 5,10-Methylenetetrahydrofolate. Glycine + Tetrahydrofolate + NAD+ <=> 5,10-Methylenetetrahydrofolate + Ammonia + CO2 + NADH + H+ (R01221, EC 1.4.1.27). Catalysed by glycine cleavage system P protein (glycine dehydrogenase) subunit 1: Hmuk_1895; glycine cleavage system P protein (glycine dehydrogenase) subunit 2: Hmuk_1896; dihydrolipoyl dehydrogenase: Hmuk_0985; glycine cleavage system T protein (aminomethyltransferase): Hmuk_0266, Hmuk_1892; glycine cleavage system H protein: Hmuk_1893.

## Reaction sequence 26
Step 1: 3-Methyl-2-oxobutanoic acid + Acetyl-CoA <=> alpha-Isopropylmalate. alpha-Isopropylmalate + CoA <=> Acetyl-CoA + 3-Methyl-2-oxobutanoic acid + H2O (R01213, EC 2.3.3.13). Catalysed by 2-isopropylmalate synthase: Hmuk_2651.
Step 2: alpha-Isopropylmalate => (2R,3S)-3-Isopropylmalate. alpha-Isopropylmalate <=> 2-Isopropylmaleate + H2O (R03968, EC 4.2.1.33). Catalysed by 3-isopropylmalate/(R)-2-methylmalate dehydratase large subunit: Hmuk_2656; 3-isopropylmalate/(R)-2-methylmalate dehydratase small subunit: Hmuk_2657. Then: (2R,3S)-3-Isopropylmalate <=> 2-Isopropylmaleate + H2O (R04001, EC 4.2.1.33). Catalysed by 3-isopropylmalate/(R)-2-methylmalate dehydratase large subunit: Hmuk_2656; 3-isopropylmalate/(R)-2-methylmalate dehydratase small subunit: Hmuk_2657.
Step 3: (2R,3S)-3-Isopropylmalate <=> 4-Methyl-2-oxopentanoate. (2R,3S)-3-Isopropylmalate + NAD+ <=> (2S)-2-Isopropyl-3-oxosuccinate + NADH + H+ (R04426, EC 1.1.1.85). Catalysed by 3-isopropylmalate dehydrogenase: Hmuk_2659. Then: 4-Methyl-2-oxopentanoate + CO2 <=> (2S)-2-Isopropyl-3-oxosuccinate (R01652). Non-enzymatic.

## Reaction sequence 27
Step 1: Siroheme <=> 12,18-Didecarboxysiroheme. Siroheme <=> 12,18-Didecarboxysiroheme + 2 CO2 (R12000, EC 4.1.1.111). Catalysed by siroheme decarboxylase: Hmuk_1585, Hmuk_1614.
Step 2: 12,18-Didecarboxysiroheme <=> Fe-coproporphyrin III (R12001). Catalysed by Fe-coproporphyrin III synthase: Hmuk_1984.
Step 3: Fe-coproporphyrin III <=> Heme. Fe-coproporphyrin III + 2 S-Adenosyl-L-methionine <=> Heme + 2 CO2 + 2 5'-Deoxyadenosine + 2 L-Methionine (R12002, EC 1.3.98.6). Catalysed by AdoMet-dependent heme synthase: Hmuk_1679. Alternatively: Fe-coproporphyrin III + 2 Hydrogen peroxide <=> Heme + 2 CO2 + 4 H2O (R11522, EC 1.3.98.5). Catalysed by hydrogen peroxide-dependent heme synthase: Hmuk_1250.

## Reaction sequence 28
Step 1: D-Glucose 1-phosphate <=> dTDP-glucose. dTTP + D-Glucose 1-phosphate <=> Diphosphate + dTDP-glucose (R02328, EC 2.7.7.24). Catalysed by glucose-1-phosphate thymidylyltransferase: Hmuk_1214, Hmuk_1431, Hmuk_1630, Hmuk_2886; UDP-N-acetylglucosamine diphosphorylase / glucose-1-phosphate thymidylyltransferase / UDP-N-acetylgalactosamine diphosphorylase / glucosamine-1-phosphate N-acetyltransferase / galactosamine-1-phosphate N-acetyltransferase: Hmuk_2065.
Step 2: dTDP-glucose <=> dTDP-4-oxo-6-deoxy-D-glucose. dTDP-glucose <=> dTDP-4-oxo-6-deoxy-D-glucose + H2O (R06513, EC 4.2.1.46). Catalysed by dTDP-glucose 4,6-dehydratase: Hmuk_1217.
Step 3: dTDP-4-oxo-6-deoxy-D-glucose <=> dTDP-4-dehydro-beta-L-rhamnose (R06514, EC 5.1.3.13). Catalysed by dTDP-4-dehydrorhamnose 3,5-epimerase: Hmuk_1213.
Step 4: dTDP-4-dehydro-beta-L-rhamnose <=> dTDP-L-rhamnose. dTDP-L-rhamnose + NADP+ <=> dTDP-4-dehydro-beta-L-rhamnose + NADPH + H+ (R02777, EC 1.1.1.133). Catalysed by dTDP-4-dehydrorhamnose reductase: Hmuk_1216.

## Reaction sequence 29
Step 1: D-Fructose 6-phosphate <=> D-Glucosamine 6-phosphate. L-Glutamine + D-Fructose 6-phosphate <=> L-Glutamate + D-Glucosamine 6-phosphate (R00768, EC 2.6.1.16). Catalysed by glutamine---fructose-6-phosphate transaminase (isomerizing): Hmuk_1631, Hmuk_2043.
Step 2: D-Glucosamine 6-phosphate <=> alpha-D-Glucosamine 1-phosphate. alpha-D-Glucosamine 1-phosphate <=> D-Glucosamine 6-phosphate (R02060, EC 5.4.2.10). Catalysed by phosphoglucosamine mutase: Hmuk_1132.
Step 3: alpha-D-Glucosamine 1-phosphate <=> N-Acetyl-alpha-D-glucosamine 1-phosphate. Acetyl-CoA + alpha-D-Glucosamine 1-phosphate <=> CoA + N-Acetyl-alpha-D-glucosamine 1-phosphate (R05332, EC 2.3.1.157). Catalysed by UDP-N-acetylglucosamine diphosphorylase / glucose-1-phosphate thymidylyltransferase / UDP-N-acetylgalactosamine diphosphorylase / glucosamine-1-phosphate N-acetyltransferase / galactosamine-1-phosphate N-acetyltransferase: Hmuk_2065.
Step 4: N-Acetyl-alpha-D-glucosamine 1-phosphate <=> UDP-N-acetyl-alpha-D-glucosamine. UTP + N-Acetyl-alpha-D-glucosamine 1-phosphate <=> Diphosphate + UDP-N-acetyl-alpha-D-glucosamine (R00416, EC 2.7.7.23). Catalysed by UDP-N-acetylglucosamine diphosphorylase / glucose-1-phosphate thymidylyltransferase / UDP-N-acetylgalactosamine diphosphorylase / glucosamine-1-phosphate N-acetyltransferase / galactosamine-1-phosphate N-acetyltransferase: Hmuk_2065.

## Reaction sequence 30
Step 1: Dimethylallyl diphosphate + Isopentenyl diphosphate <=> Geranyl diphosphate. Dimethylallyl diphosphate + Isopentenyl diphosphate <=> Diphosphate + Geranyl diphosphate (R01658, EC 2.5.1.1). Catalysed by geranylgeranyl diphosphate synthase, type I: Hmuk_1268, Hmuk_2608.
Step 2: Geranyl diphosphate + Isopentenyl diphosphate <=> trans,trans-Farnesyl diphosphate. Geranyl diphosphate + Isopentenyl diphosphate <=> Diphosphate + trans,trans-Farnesyl diphosphate (R02003, EC 2.5.1.10). Catalysed by geranylgeranyl diphosphate synthase, type I: Hmuk_1268, Hmuk_2608.
Step 3: trans,trans-Farnesyl diphosphate + Isopentenyl diphosphate <=> Geranylgeranyl diphosphate. trans,trans-Farnesyl diphosphate + Isopentenyl diphosphate <=> Diphosphate + Geranylgeranyl diphosphate (R02061, EC 2.5.1.29). Catalysed by geranylgeranyl diphosphate synthase, type I: Hmuk_1268, Hmuk_2608.

## Reaction sequence 31
Step 1: L-Glutamate <=> L-Glutamyl 5-phosphate. ATP + L-Glutamate <=> ADP + L-Glutamyl 5-phosphate (R00239, EC 2.7.2.11). Catalysed by glutamate 5-kinase: Hmuk_3393.
Step 2: L-Glutamyl 5-phosphate <=> L-Glutamate 5-semialdehyde. L-Glutamate 5-semialdehyde + Orthophosphate + NADP+ <=> L-Glutamyl 5-phosphate + NADPH + H+ (R03313, EC 1.2.1.41). Catalysed by glutamate-5-semialdehyde dehydrogenase: Hmuk_3394.
Step 3: L-Glutamate 5-semialdehyde <=> (S)-1-Pyrroline-5-carboxylate. L-Glutamate 5-semialdehyde <=> (S)-1-Pyrroline-5-carboxylate + H2O (R03314). Non-enzymatic.
Step 4: (S)-1-Pyrroline-5-carboxylate <=> L-Proline. L-Proline + NADP+ <=> (S)-1-Pyrroline-5-carboxylate + NADPH + H+ (R01251, EC 1.5.1.2). Catalysed by pyrroline-5-carboxylate reductase: Hmuk_3392.

## Reaction sequence 32
Step 1: Propanoyl-CoA <=> (S)-Methylmalonyl-CoA. ATP + Propanoyl-CoA + HCO3- <=> ADP + Orthophosphate + (S)-Methylmalonyl-CoA (R01859, EC 6.4.1.3). Catalysed by acetyl-CoA/propionyl-CoA/long-chain acyl-CoA carboxylase, biotin carboxylase, biotin carboxyl carrier protein: Hmuk_2575; acetyl-CoA/propionyl-CoA carboxylase carboxyl transferase subunit: Hmuk_2281, Hmuk_2573; acetyl-CoA/propionyl-CoA carboxylase, PccX subunit: Hmuk_2282.
Step 2: (S)-Methylmalonyl-CoA <=> (R)-Methylmalonyl-CoA. (R)-Methylmalonyl-CoA <=> (S)-Methylmalonyl-CoA (R02765, EC 5.1.99.1). Catalysed by methylmalonyl-CoA/ethylmalonyl-CoA epimerase: Hmuk_2887.
Step 3: (R)-Methylmalonyl-CoA <=> Succinyl-CoA (R00833, EC 5.4.99.2). Catalysed by methylmalonyl-CoA mutase, N-terminal domain: Hmuk_2165, Hmuk_2889; methylmalonyl-CoA mutase, C-terminal domain: Hmuk_2805.

## Reaction sequence 33
Step 1: Pyruvate + Thiamin diphosphate => 2-(alpha-Hydroxyethyl)thiamine diphosphate. Pyruvate + Thiamin diphosphate <=> 2-(alpha-Hydroxyethyl)thiamine diphosphate + CO2 (R00014, EC 1.2.4.1, 2.2.1.6). Catalysed by pyruvate dehydrogenase E1 component subunit alpha: Hmuk_0674; pyruvate dehydrogenase E1 component subunit beta: Hmuk_0675; acetolactate synthase I/II/III large subunit: Hmuk_0325, Hmuk_2652; acetolactate synthase I/III small subunit: Hmuk_2653.
Step 2: 2-(alpha-Hydroxyethyl)thiamine diphosphate + Enzyme N6-(lipoyl)lysine <=> [Dihydrolipoyllysine-residue acetyltransferase] S-acetyldihydrolipoyllysine + Thiamin diphosphate (R03270, EC 1.2.4.1). Catalysed by pyruvate dehydrogenase E1 component subunit alpha: Hmuk_0674; pyruvate dehydrogenase E1 component subunit beta: Hmuk_0675.
Step 3: [Dihydrolipoyllysine-residue acetyltransferase] S-acetyldihydrolipoyllysine => Acetyl-CoA + Enzyme N6-(dihydrolipoyl)lysine. Acetyl-CoA + Enzyme N6-(dihydrolipoyl)lysine <=> CoA + [Dihydrolipoyllysine-residue acetyltransferase] S-acetyldihydrolipoyllysine (R02569, EC 2.3.1.12). Catalysed by pyruvate dehydrogenase E2 component (dihydrolipoyllysine-residue acetyltransferase): Hmuk_0676.
  Alternative to steps 1-3: Pyruvate <=> Acetyl-CoA. Pyruvate + CoA + NAD+ <=> Acetyl-CoA + CO2 + NADH + H+ (R00209, EC 1.2.1.104). Catalysed by pyruvate dehydrogenase E1 component subunit alpha: Hmuk_0674; pyruvate dehydrogenase E1 component subunit beta: Hmuk_0675; dihydrolipoyl dehydrogenase: Hmuk_0985; pyruvate dehydrogenase E2 component (dihydrolipoyllysine-residue acetyltransferase): Hmuk_0676. Alternatively: 2 Reduced ferredoxin + Acetyl-CoA + CO2 + 2 H+ <=> 2 Oxidized ferredoxin + Pyruvate + CoA (R01196, EC 1.2.7.1, 1.2.7.11). Catalysed by pyruvate ferredoxin oxidoreductase alpha subunit: Hmuk_2160; pyruvate ferredoxin oxidoreductase beta subunit: Hmuk_2161; 2-oxoglutarate/2-oxoacid ferredoxin oxidoreductase subunit alpha: Hmuk_3087; 2-oxoglutarate/2-oxoacid ferredoxin oxidoreductase subunit beta: Hmuk_3088.
Step 4: Enzyme N6-(dihydrolipoyl)lysine <=> Enzyme N6-(lipoyl)lysine. Reaction R07618 (Hmuk_0985), as in step 6 of reaction sequence 1.

## Reaction sequence 34
Step 1: Carbamoyl phosphate + L-Ornithine <=> L-Citrulline. Carbamoyl phosphate + L-Ornithine <=> Orthophosphate + L-Citrulline (R01398, EC 2.1.3.3). Catalysed by ornithine carbamoyltransferase: Hmuk_0777.
Step 2: L-Citrulline + L-Aspartate <=> N-(L-Arginino)succinate. ATP + L-Citrulline + L-Aspartate <=> AMP + Diphosphate + N-(L-Arginino)succinate (R01954, EC 6.3.4.5). Catalysed by argininosuccinate synthase: Hmuk_0769.
Step 3: N-(L-Arginino)succinate <=> L-Arginine + Fumarate. N-(L-Arginino)succinate <=> Fumarate + L-Arginine (R01086, EC 4.3.2.1). Catalysed by argininosuccinate lyase: Hmuk_0770.

## Reaction sequence 35
Step 1: L-Serine <=> O-Acetyl-L-serine. L-Serine + Acetyl-CoA <=> O-Acetyl-L-serine + CoA (R00586, EC 2.3.1.30). Catalysed by serine O-acetyltransferase: Hmuk_2073.
Step 2: O-Acetyl-L-serine + Hydrogen sulfide <=> L-Cysteine. O-Acetyl-L-serine + Hydrogen sulfide <=> L-Cysteine + Acetate (R00897, EC 2.5.1.47). Catalysed by cysteine synthase: Hmuk_1337, Hmuk_2310.

## Reaction sequence 36
Step 1: UDP-N-acetyl-alpha-D-glucosamine <=> UDP-N-acetyl-D-mannosamine (R00420, EC 5.1.3.14). Catalysed by UDP-N-acetylglucosamine 2-epimerase (non-hydrolysing): Hmuk_0086.
Step 2: UDP-N-acetyl-D-mannosamine <=> UDP-N-acetyl-D-mannosaminouronate. UDP-N-acetyl-D-mannosamine + 2 NAD+ + H2O <=> UDP-N-acetyl-D-mannosaminouronate + 2 NADH + 2 H+ (R03317, EC 1.1.1.336). Catalysed by UDP-N-acetyl-D-mannosaminuronic acid dehydrogenase: Hmuk_0085, Hmuk_2029.

## Reaction sequence 37 (genes listed for only part of it)
Step 1: Palmitoyl-CoA <=> trans-Hexadec-2-enoyl-CoA. Palmitoyl-CoA + FAD <=> trans-Hexadec-2-enoyl-CoA + FADH2 (R01279, EC 1.3.8.7). Catalysed by acyl-CoA dehydrogenase: Hmuk_2068.
Step 2: trans-Hexadec-2-enoyl-CoA <=> (S)-3-Hydroxyhexadecanoyl-CoA. Reaction R04738. No gene is listed for this step.
Step 3: (S)-3-Hydroxyhexadecanoyl-CoA <=> 3-Oxopalmitoyl-CoA. Reaction R04737. No gene is listed for this step.
Step 4: 3-Oxopalmitoyl-CoA <=> Tetradecanoyl-CoA + Acetyl-CoA. Tetradecanoyl-CoA + Acetyl-CoA <=> CoA + 3-Oxopalmitoyl-CoA (R03991, EC 2.3.1.16). Catalysed by acetyl-CoA acyltransferase: Hmuk_0736.
Step 5: Tetradecanoyl-CoA <=> trans-Tetradec-2-enoyl-CoA. Tetradecanoyl-CoA + FAD <=> trans-Tetradec-2-enoyl-CoA + FADH2 (R03990, EC 1.3.8.7). Catalysed by acyl-CoA dehydrogenase: Hmuk_2068.
Step 6: trans-Tetradec-2-enoyl-CoA <=> (S)-3-Hydroxytetradecanoyl-CoA. Reaction R04740. No gene is listed for this step.
Step 7: (S)-3-Hydroxytetradecanoyl-CoA <=> 3-Oxotetradecanoyl-CoA. Reaction R04739. No gene is listed for this step.
Step 8: 3-Oxotetradecanoyl-CoA <=> Lauroyl-CoA + Acetyl-CoA. Lauroyl-CoA + Acetyl-CoA <=> CoA + 3-Oxotetradecanoyl-CoA (R03858, EC 2.3.1.16). Catalysed by acetyl-CoA acyltransferase: Hmuk_0736.
Step 9: Lauroyl-CoA <=> 2-trans-Dodecenoyl-CoA. Lauroyl-CoA + FAD <=> 2-trans-Dodecenoyl-CoA + FADH2 (R03857, EC 1.3.8.7). Catalysed by acyl-CoA dehydrogenase: Hmuk_2068.
Step 10: 2-trans-Dodecenoyl-CoA <=> (S)-3-Hydroxydodecanoyl-CoA. Reaction R04170. No gene is listed for this step.
Step 11: (S)-3-Hydroxydodecanoyl-CoA <=> 3-Oxododecanoyl-CoA. Reaction R04741. No gene is listed for this step.
Step 12: 3-Oxododecanoyl-CoA <=> Decanoyl-CoA + Acetyl-CoA. Decanoyl-CoA + Acetyl-CoA <=> CoA + 3-Oxododecanoyl-CoA (R04742, EC 2.3.1.16). Catalysed by acetyl-CoA acyltransferase: Hmuk_0736.
Step 13: Decanoyl-CoA <=> trans-Dec-2-enoyl-CoA. Decanoyl-CoA + FAD <=> trans-Dec-2-enoyl-CoA + FADH2 (R04754, EC 1.3.8.7). Catalysed by acyl-CoA dehydrogenase: Hmuk_2068.
Step 14: trans-Dec-2-enoyl-CoA <=> (S)-Hydroxydecanoyl-CoA. Reaction R04744. No gene is listed for this step.
Step 15: (S)-Hydroxydecanoyl-CoA <=> 3-Oxodecanoyl-CoA. Reaction R04743. No gene is listed for this step.
Step 16: 3-Oxodecanoyl-CoA <=> Octanoyl-CoA + Acetyl-CoA. Octanoyl-CoA + Acetyl-CoA <=> CoA + 3-Oxodecanoyl-CoA (R03778, EC 2.3.1.16). Catalysed by acetyl-CoA acyltransferase: Hmuk_0736.
Step 17: Octanoyl-CoA <=> trans-Oct-2-enoyl-CoA. Octanoyl-CoA + FAD <=> trans-Oct-2-enoyl-CoA + FADH2 (R03777, EC 1.3.8.7). Catalysed by acyl-CoA dehydrogenase: Hmuk_2068.
Step 18: trans-Oct-2-enoyl-CoA <=> (S)-3-Hydroxyoctanoyl-CoA. Reaction R04746. No gene is listed for this step.
Step 19: (S)-3-Hydroxyoctanoyl-CoA <=> 3-Oxooctanoyl-CoA. Reaction R04745. No gene is listed for this step.
Step 20: 3-Oxooctanoyl-CoA <=> Hexanoyl-CoA + Acetyl-CoA. Hexanoyl-CoA + Acetyl-CoA <=> CoA + 3-Oxooctanoyl-CoA (R04747, EC 2.3.1.16). Catalysed by acetyl-CoA acyltransferase: Hmuk_0736.
Step 21: Hexanoyl-CoA <=> trans-Hex-2-enoyl-CoA. Hexanoyl-CoA + FAD <=> trans-Hex-2-enoyl-CoA + FADH2 (R04751, EC 1.3.8.7). Catalysed by acyl-CoA dehydrogenase: Hmuk_2068.
Step 22: trans-Hex-2-enoyl-CoA <=> (S)-Hydroxyhexanoyl-CoA. Reaction R04749. No gene is listed for this step.
Step 23: (S)-Hydroxyhexanoyl-CoA <=> 3-Oxohexanoyl-CoA. Reaction R04748. No gene is listed for this step.
Step 24: 3-Oxohexanoyl-CoA <=> Butanoyl-CoA + Acetyl-CoA. Acetyl-CoA + Butanoyl-CoA <=> CoA + 3-Oxohexanoyl-CoA (R01177, EC 2.3.1.16, 2.3.1.9). Catalysed by acetyl-CoA C-acetyltransferase: Hmuk_2284, Hmuk_2810; acetyl-CoA acyltransferase: Hmuk_0736.
Step 25: Butanoyl-CoA <=> Crotonoyl-CoA. Butanoyl-CoA + FAD <=> FADH2 + Crotonoyl-CoA (R01175, EC 1.3.8.7). Catalysed by acyl-CoA dehydrogenase: Hmuk_2068.
Step 26: Crotonoyl-CoA <=> (S)-3-Hydroxybutanoyl-CoA. (S)-3-Hydroxybutanoyl-CoA <=> Crotonoyl-CoA + H2O (R03026, EC 4.2.1.17). Catalysed by enoyl-CoA hydratase / 3-hydroxyacyl-CoA dehydrogenase: Hmuk_2067.
Step 27: (S)-3-Hydroxybutanoyl-CoA <=> Acetoacetyl-CoA. (S)-3-Hydroxybutanoyl-CoA + NAD+ <=> Acetoacetyl-CoA + NADH + H+ (R01975, EC 1.1.1.35). Catalysed by enoyl-CoA hydratase / 3-hydroxyacyl-CoA dehydrogenase: Hmuk_2067.
Step 28: Acetoacetyl-CoA <=> Acetyl-CoA. Reaction R00238 (Hmuk_2284, Hmuk_2810, Hmuk_0736), as in step 1 of reaction sequence 8.

## Reaction sequence 38
Step 1: Oxaloacetate + Acetyl-CoA <=> Citrate. Reaction R00351 (Hmuk_0837), as in step 1 of reaction sequence 1.
Step 2: Citrate <=> cis-Aconitate. Reaction R01325 (Hmuk_0597), as in step 2 of reaction sequence 1.
Step 3: cis-Aconitate <=> Isocitrate. Reaction R01900 (Hmuk_0597), as in step 2 of reaction sequence 1.
Step 4: Isocitrate <=> Oxalosuccinate. Reaction R01899 (Hmuk_1506), as in step 3 of reaction sequence 1.
Step 5: Oxalosuccinate <=> 2-Oxoglutarate. Reaction R00268 (Hmuk_1506), as in step 3 of reaction sequence 1.
Step 6: 2-Oxoglutarate <=> L-Glutamate. L-Glutamate + NADP+ + H2O <=> 2-Oxoglutarate + Ammonia + NADPH + H+ (R00248, EC 1.4.1.3). Catalysed by glutamate dehydrogenase (NAD(P)+): Hmuk_3114, Hmuk_3134, Hmuk_3380.
Step 7: L-Glutamate <=> L-threo-3-Methylaspartate. L-threo-3-Methylaspartate <=> L-Glutamate (R00262, EC 5.4.99.1). Catalysed by methylaspartate mutase sigma subunit: Hmuk_2980; methylaspartate mutase epsilon subunit: Hmuk_2981.
Step 8: L-threo-3-Methylaspartate <=> Mesaconate. L-threo-3-Methylaspartate <=> Mesaconate + Ammonia (R03696, EC 4.3.1.2). Catalysed by methylaspartate ammonia-lyase: Hmuk_2982.

This pathway is Metabolic pathways - Halomicrobium mukohataei.
KEGG pathway hmu01100
